Retinol metabolism in Escherichia coli O55:H7 (strain CB9615 / EPEC)
Subsystem of Path2Models BMID000000141522, a genome-scale metabolic model of Escherichia coli O55:H7 (strain CB9615 / EPEC). It holds 3 reactions and 3 genes.
The model assigns no subsystems; reactions are grouped by the KEGG pathway of their KEGG reaction, so a group may be only a fragment of its pathway. Arrows are two-way because the pipeline did not curate directions.

reaction | equation | compartment | EC | gene rule | PMID
retinol:NAD+ oxidoreductase | H(+) + NADH(2-) + retinal ⇌ all-trans-retinol + NAD(+) | intracellular | 1.1.1.1, 1.1.1.105 | G2583_0469 or G2583_1841 | -
retinol: NADP+ oxidoreductase | H(+) + retinal + NADPH ⇌ all-trans-retinol + NADP(+) | intracellular | 1.1.1.-, 1.1.1.105, 1.1.1.300 | G2583_0469 or G2583_1841 | -
retinyl-palmitate palmitohydrolase | H2O + all-trans-retinyl palmitate ⇌ H(+) + palmitate + all-trans-retinol | intracellular | 3.1.1.-, 3.1.1.1, 3.1.1.13, 3.1.1.21, 3.1.1.3, 3.1.1.64 | MetaCyc_GI1N_4111_MONOMER | -